Pyruvate metabolism in Helicobacter pylori HP250BFiii
Subsystem of AGORA2 Helicobacter pylori HP250BFiii, a genome-scale metabolic model of Helicobacter pylori HP250BFiii, version 2.01. It holds 9 reactions and 19 genes.
Reactions are grouped by the subsystem they have in other AGORA2 strains.

1. aldehyde dehydrogenase (aminoacetaldehyde, nad[c]) (AACGLYDH), EC 1.2.1.3
   Aminoacetaldehyde + H2O + NAD+ ⇌ Glycine + 2 H+ + NADH  (cytoplasm)
   Genes: WP_001950236.1

2. Acetyl-CoA:carbon-dioxide ligase (ADP-forming) (ACCOACL), EC 6.4.1.2
   Acetyl-CoA + Carboxybiotin-carboxyl-carrier protein → Holocarboxylase (biotin covalent bound to Lys residue of apoC) + Malonyl-CoA  (cytoplasm)
   Genes: HMPREF1445_RS02340 and HMPREF1445_RS08540

3. acetate kinase (ACKr), EC 2.7.2.1
   Acetate + ATP ⇌ Acetyl phosphate + ADP  (cytoplasm)
   Genes: HMPREF1445_RS04340 or WP_025448430.1

4. phosphotransacetylase (PTAr), EC 2.3.1.8
   Acetyl-CoA + phosphate ⇌ Acetyl phosphate + CoA  (cytoplasm)
   Genes: HMPREF1445_RS04335 or WP_025448429.1

5. Acyl-CoA hydrolase (ACOAH)
   Acyl coenzyme A + H2O ⇌ R total + CoA + 2 H+  (cytoplasm)
   Genes: HMPREF1445_RS09710

6. (R)-Acetoin racemase (ACTNR)
   (R)-Acetoin ⇌ (S)-Acetoin  (cytoplasm)
   Genes: HMPREF1445_RS08785 or WP_025448451.1

7. (S)-alpha-hydroxyglutarate dehydrogenase (AHGDH)
   NAD+ + (S)-2-Hydroxyglutarate ⇌ 2-Oxoglutarate + H+ + NADH  (cytoplasm)
   Genes: WP_000285060.1 or HMPREF1445_RS05775

8. alcohol dehydrogenase (glycerol) (ALCD19), EC 1.1.1.1
   D-Glyceraldehyde + H+ + NADH ⇌ Glycerol + NAD+  (cytoplasm)
   Genes: HMPREF1445_RS02970 or HMPREF1445_RS08845 or WP_025448456.1

9. Pyruvate-flavodoxin oxidoreductase (EC 1.2.7.-) (POR4), EC 1.2.7.1
   Acetyl-CoA + CO2 + Reduced ferredoxin ⇌ CoA + Oxidized ferredoxin + H+ + Pyruvate  (cytoplasm)
   Genes: HMPREF1445_RS06375 or HMPREF1445_RS06360 or HMPREF1445_RS06365 or HMPREF1445_RS06370

Genes: WP_001950236.1, HMPREF1445_RS02340, HMPREF1445_RS08540, HMPREF1445_RS04340, WP_025448430.1, HMPREF1445_RS09710, HMPREF1445_RS08785, WP_025448451.1, WP_000285060.1, HMPREF1445_RS05775, HMPREF1445_RS02970, HMPREF1445_RS08845, WP_025448456.1, HMPREF1445_RS06375, HMPREF1445_RS06360, HMPREF1445_RS06365, HMPREF1445_RS06370, HMPREF1445_RS04335, WP_025448429.1